# Pentose phosphate pathway - Salmonella enterica subsp. enterica serovar Paratyphi B
KEGG pathway spq00030
Organism: Salmonella enterica subsp. enterica serovar Paratyphi B (Prokaryotes > Bacteria > Enterobacteria > Salmonella)
Genes are placed on KEGG's reference pathway by orthology. The organism may not use every step.
Class: Metabolism > Carbohydrate metabolism

[Pentose phosphate pathway (Pentose phosphate cycle) (module M00004, complete in this genome)]
1) beta-D-Glucose 6-phosphate => D-Glucono-1,5-lactone 6-phosphate. beta-D-Glucose 6-phosphate + NADP+ <=> D-Glucono-1,5-lactone 6-phosphate + NADPH + H+ (R02736, EC 1.1.1.363, 1.1.1.49). Catalysed by glucose-6-phosphate 1-dehydrogenase: SPAB_01282. Alternatively: beta-D-Glucose 6-phosphate + NAD+ <=> D-Glucono-1,5-lactone 6-phosphate + NADH + H+ (R10907, EC 1.1.1.363). Catalysed by glucose-6-phosphate 1-dehydrogenase: SPAB_01282.
2) D-Glucono-1,5-lactone 6-phosphate => 6-Phospho-D-gluconate. D-Glucono-1,5-lactone 6-phosphate + H2O <=> 6-Phospho-D-gluconate (R02035, EC 3.1.1.31). Catalysed by 6-phosphogluconolactonase: SPAB_02735.
3) 6-Phospho-D-gluconate => D-Ribulose 5-phosphate. 6-Phospho-D-gluconate + NADP+ <=> D-Ribulose 5-phosphate + CO2 + NADPH + H+ (R01528, EC 1.1.1.44). Catalysed by 6-phosphogluconate dehydrogenase: SPAB_00951. Alternatively: 6-Phospho-D-gluconate + NAD+ <=> D-Ribulose 5-phosphate + CO2 + NADH + H+ (R10221, EC 1.1.1.343). Catalysed by 6-phosphogluconate dehydrogenase: SPAB_00951.
4) D-Ribulose 5-phosphate <=> D-Xylulose 5-phosphate (R01529, EC 5.1.3.1). Catalysed by ribulose-phosphate 3-epimerase: SPAB_04334, SPAB_05054.
5) From the product of step 3: D-Ribulose 5-phosphate <=> D-Ribose 5-phosphate. D-Ribose 5-phosphate <=> D-Ribulose 5-phosphate (R01056, EC 5.3.1.6). Catalysed by ribose 5-phosphate isomerase A: SPAB_03818.
6) D-Ribose 5-phosphate + D-Xylulose 5-phosphate <=> Sedoheptulose 7-phosphate + D-Glyceraldehyde 3-phosphate. Sedoheptulose 7-phosphate + D-Glyceraldehyde 3-phosphate <=> D-Ribose 5-phosphate + D-Xylulose 5-phosphate (R01641, EC 2.2.1.1). Catalysed by transketolase: SPAB_00478, SPAB_00633, SPAB_00634, SPAB_02688, SPAB_02689, SPAB_03835.
7) Sedoheptulose 7-phosphate + D-Glyceraldehyde 3-phosphate <=> D-Erythrose 4-phosphate + D-Fructose 6-phosphate (R08575, EC 2.2.1.2). Catalysed by transaldolase: SPAB_00008, SPAB_00479.
8) D-Erythrose 4-phosphate + D-Xylulose 5-phosphate <=> D-Fructose 6-phosphate + D-Glyceraldehyde 3-phosphate. D-Fructose 6-phosphate + D-Glyceraldehyde 3-phosphate <=> D-Erythrose 4-phosphate + D-Xylulose 5-phosphate (R01067, EC 2.2.1.1). Catalysed by transketolase: SPAB_00478, SPAB_00633, SPAB_00634, SPAB_02688, SPAB_02689, SPAB_03835.
9) D-Fructose 6-phosphate <=> alpha-D-Glucose 6-phosphate. alpha-D-Glucose 6-phosphate <=> D-Fructose 6-phosphate (R13199, EC 5.3.1.9). Catalysed by glucose-6-phosphate isomerase: SPAB_05200.
10) alpha-D-Glucose 6-phosphate <=> beta-D-Glucose 6-phosphate (R02739, EC 5.3.1.9). Catalysed by glucose-6-phosphate isomerase: SPAB_05200.

[Entner-Doudoroff pathway, glucose-6P => glyceraldehyde-3P + pyruvate (module M00008, complete in this genome)]
1) beta-D-Glucose 6-phosphate => D-Glucono-1,5-lactone 6-phosphate. Reaction R02736 (SPAB_01282), as in step 1 of module M00004.
2) D-Glucono-1,5-lactone 6-phosphate => 6-Phospho-D-gluconate. Reaction R02035 (SPAB_02735), as in step 2 of module M00004.
3) 6-Phospho-D-gluconate => 2-Dehydro-3-deoxy-6-phospho-D-gluconate. 6-Phospho-D-gluconate <=> 2-Dehydro-3-deoxy-6-phospho-D-gluconate + H2O (R02036, EC 4.2.1.12). Catalysed by phosphogluconate dehydratase: SPAB_01284.
4) 2-Dehydro-3-deoxy-6-phospho-D-gluconate <=> D-Glyceraldehyde 3-phosphate + Pyruvate (R05605, EC 4.1.2.14). Catalysed by 2-dehydro-3-deoxyphosphogluconate aldolase / (4S)-4-hydroxy-2-oxoglutarate aldolase: SPAB_01285; 2-dehydro-3-deoxy-phosphogluconate aldolase: SPAB_04683.

[Formaldehyde assimilation, ribulose monophosphate pathway (module M00345, partly present)]
1) D-Ribulose 5-phosphate + Formaldehyde <=> D-arabino-Hex-3-ulose 6-phosphate. Reaction R05338. No gene is listed for this step.
2) D-arabino-Hex-3-ulose 6-phosphate <=> D-Fructose 6-phosphate. Reaction R05339. No gene is listed for this step.
3) D-Fructose 6-phosphate => D-Fructose 1,6-bisphosphate. ATP + D-Fructose 6-phosphate <=> ADP + D-Fructose 1,6-bisphosphate (R00756, EC 2.7.1.11). Catalysed by 6-phosphofructokinase 1: SPAB_05034; 6-phosphofructokinase 2: SPAB_02014.
4) D-Fructose 1,6-bisphosphate <=> D-Glyceraldehyde 3-phosphate. D-Fructose 1,6-bisphosphate <=> Glycerone phosphate + D-Glyceraldehyde 3-phosphate (R01068, EC 4.1.2.13). Catalysed by fructose-bisphosphate aldolase, class II: SPAB_03826; fructose-bisphosphate aldolase, class I: SPAB_00882.

[Further reactions]
  D-Ribose 5-phosphate <=> 5-Phospho-alpha-D-ribose 1-diphosphate. ATP + D-Ribose 5-phosphate <=> AMP + 5-Phospho-alpha-D-ribose 1-diphosphate (R01049, EC 2.7.6.1). Catalysed by ribose-phosphate pyrophosphokinase: SPAB_01446.
  2-Dehydro-3-deoxy-D-gluconate => 2-Dehydro-3-deoxy-6-phospho-D-gluconate. ATP + 2-Dehydro-3-deoxy-D-gluconate <=> ADP + 2-Dehydro-3-deoxy-6-phospho-D-gluconate (R01541, EC 2.7.1.45). Catalysed by 2-dehydro-3-deoxygluconokinase: SPAB_04487.
  D-Fructose 1,6-bisphosphate => D-Fructose 6-phosphate. D-Fructose 1,6-bisphosphate + H2O <=> D-Fructose 6-phosphate + Orthophosphate (R00762, EC 3.1.3.11). Catalysed by fructose-1,6-bisphosphatase II: SPAB_05060; fructose-1,6-bisphosphatase I: SPAB_05556.
  alpha-D-Glucose 6-phosphate <=> beta-D-Fructose 6-phosphate (R02740, EC 5.3.1.9). Catalysed by glucose-6-phosphate isomerase: SPAB_05200.
  D-Gluconic acid => 6-Phospho-D-gluconate. ATP + D-Gluconic acid <=> ADP + 6-Phospho-D-gluconate (R01737, EC 2.7.1.12). Catalysed by gluconokinase: SPAB_04398, SPAB_05643.
  D-Gluconic acid <=> 2-Keto-D-gluconic acid. D-Gluconic acid + NADP+ <=> 2-Keto-D-gluconic acid + NADPH + H+ (R01739, EC 1.1.1.215). Catalysed by glyoxylate/hydroxypyruvate/2-ketogluconate reductase: SPAB_04530.
  D-Ribose <=> D-Ribose 5-phosphate. ATP + D-Ribose <=> ADP + D-Ribose 5-phosphate (R01051, EC 2.7.1.15). Catalysed by ribokinase: SPAB_04829.
  alpha-D-Ribose 1-phosphate <=> D-Ribose 5-phosphate (R01057, EC 5.4.2.2, 5.4.2.7). Catalysed by phosphoglucomutase: SPAB_02840; phosphopentomutase: SPAB_05749.
  2-Deoxy-D-ribose 1-phosphate <=> 2-Deoxy-D-ribose 5-phosphate (R02749, EC 5.4.2.7). Catalysed by phosphopentomutase: SPAB_05749.
  2-Deoxy-D-ribose 5-phosphate <=> D-Glyceraldehyde 3-phosphate. 2-Deoxy-D-ribose 5-phosphate <=> D-Glyceraldehyde 3-phosphate + Acetaldehyde (R01066, EC 4.1.2.4). Catalysed by deoxyribose-phosphate aldolase: SPAB_05747.
  Deoxyribose <=> 2-Deoxy-D-ribose 5-phosphate. 2-Deoxy-D-ribose 5-phosphate + ADP <=> Deoxyribose + ATP (R02750, EC 2.7.1.15, 2.7.1.229). Catalysed by ribokinase: SPAB_04829; deoxyribokinase: SPAB_04714.
  D-Glucose => D-Glucono-1,5-lactone. D-Glucose + Ubiquinone <=> D-Glucono-1,5-lactone + Ubiquinol (R06620, EC 1.1.5.2). Catalysed by quinoprotein glucose dehydrogenase: SPAB_00208.
  2-Amino-2-deoxy-D-gluconate => D-Glucosaminate-6-phosphate. 2-Amino-2-deoxy-D-gluconate + Protein N(pi)-phospho-L-histidine <=> D-Glucosaminate-6-phosphate + Protein histidine (R10407, EC 2.7.1.203). Catalysed by D-glucosaminate PTS system EIIA component: SPAB_04688; D-glucosaminate PTS system EIIB component: SPAB_04687; D-glucosaminate PTS system EIIC component: SPAB_04686; D-glucosaminate PTS system EIID component: SPAB_04685.
  D-Glucosaminate-6-phosphate => 2-Dehydro-3-deoxy-6-phospho-D-gluconate. D-Glucosaminate-6-phosphate <=> 2-Dehydro-3-deoxy-6-phospho-D-gluconate + Ammonia (R10408, EC 4.3.1.29). Catalysed by D-glucosaminate-6-phosphate ammonia-lyase: SPAB_04684.

[Modules complete in this genome]
  Glucuronate degradation, glucuronate => pyruvate + glyceraldehyde-3P (M00061)
  Pentose phosphate pathway (Pentose phosphate cycle) (M00004)
  PRPP biosynthesis, ribose-5P => PRPP (M00005)
  Pentose phosphate pathway, oxidative phase, glucose-6P => ribulose-5P (M00006)
  Pentose phosphate pathway, non-oxidative phase, fructose-6P => ribose-5P (M00007)
  Entner-Doudoroff pathway, glucose-6P => glyceraldehyde-3P + pyruvate (M00008)
